Murein Recycling in Klebsiella pneumoniae subsp. pneumoniae MGH 78578
Subsystem of iYL1228 (SophiaSantos/DesignOptimizationMicrobialCommunities), a genome-scale metabolic model of Klebsiella pneumoniae subsp. pneumoniae MGH 78578. It holds 33 reactions and 27 genes.

1. murein D,D-endopeptidase (murein4px4px4p) (periplasm) (MDDEP4pp)
   H2O + three disacharide linked murein units (tetrapeptide crosslinked tetrapeptide (A2pm->D-ala) & tetrapeptide corsslinked tetrapeptide (A2pm->D-ala)) (middle of chain) -> three disacharide linked murein units (tetrapeptide crosslinked tetrapeptide (A2pm->D-ala), one uncrosslinked tetrapaptide) (middle of chain)  (periplasm)
   Genes: KPN_02573 or KPN_02718 or KPN_03592

2. murein lytic transglycosylase (murein4px4p4p) (periplasm) (MLTGY4pp)
   three disacharide linked murein units (tetrapeptide crosslinked tetrapeptide (A2pm->D-ala), one uncrosslinked tetrapaptide) (middle of chain) -> N-Acetyl-D-glucosamine(anhydrous)N-Acetylmuramyl-tetrapeptide + two disacharide linked murein units, tetrapeptide corsslinked tetrapeptide (A2pm->D-ala) (middle of chain)  (periplasm)
   Genes: KPN_02305 or KPN_03036 or KPN_03164 or KPN_03395 or KPN_04847

3. N-Acetyl-D-glucosamine(anhydrous)N-Acetylmuramyl-tetrapeptide amidase (periplasm) (AGM4PApp)
   N-Acetyl-D-glucosamine(anhydrous)N-Acetylmuramyl-tetrapeptide + H2O -> N-Acetyl-D-glucosamine(anhydrous)N-Acetylmuramic acid + L-alanine-D-glutamate-meso-2,6-diaminoheptanedioate-D-alanine  (periplasm)
   Genes: KPN_02778 or KPN_03225 or KPN_04567

4. tetrapeptide (LalaDgluMdapDala) transport via ABC system (periplasm) (4PEPTabcpp)
   ATP [cytoplasm] + H2O [cytoplasm] + L-alanine-D-glutamate-meso-2,6-diaminoheptanedioate-D-alanine [periplasm] -> H+ [cytoplasm] + Phosphate [cytoplasm] + ADP [cytoplasm] + L-alanine-D-glutamate-meso-2,6-diaminoheptanedioate-D-alanine [cytoplasm]
   Genes: KPN_02193 and KPN_02194 and KPN_02195 and KPN_02196 and KPN_02197

5. UDP-N-acetylmuramate:L-alanyl-gamma-D-glutamyl-meso-diaminopimelate-D-alanine ligase (UM4PL)
   ATP + UDP-N-acetylmuramate + L-alanine-D-glutamate-meso-2,6-diaminoheptanedioate-D-alanine -> UDP-N-acetylmuramoyl-L-alanyl-D-gamma-glutamyl-meso-2,6-diaminopimelate-D-alanine + H+ + Phosphate + ADP  (cytoplasm)
   Genes: KPN_04627

6. UDP-N-acetylmuramoyl-L-alanyl-D-gamma-glutamyl-meso-2,6-diaminopimelate-D-alanine L,D-carboxypeptidase (UM4PCP)
   UDP-N-acetylmuramoyl-L-alanyl-D-gamma-glutamyl-meso-2,6-diaminopimelate-D-alanine + H2O -> D-Alanine + UDP-N-acetylmuramoyl-L-alanyl-D-gamma-glutamyl-meso-2,6-diaminopimelate  (cytoplasm)
   Genes: KPN_02306

7. tetrapeptide L,D-carboxypeptidase (4PCP)
   H2O + L-alanine-D-glutamate-meso-2,6-diaminoheptanedioate-D-alanine -> L-alanine-D-glutamate-meso-2,6-diaminoheptanedioate + D-Alanine  (cytoplasm)
   Genes: KPN_02306

8. L-alanyl-gamma-D-glutamyl-meso-diaminopimelate hydrolase (LADGMDH)
   H2O + L-alanine-D-glutamate-meso-2,6-diaminoheptanedioate -> L-alanine-D-glutamate + meso-2,6-Diaminoheptanedioate  (cytoplasm)
   Genes: KPN_01309

9. L-alanyl-gamma-glutamate epimerase (ALAGLUE), EC 5.1.1.20
   L-alanine-D-glutamate <-> L-alanine-L-glutamate  (cytoplasm)
   Genes: KPN_01308

10. L-alanyl-gamma-L-glutamate peptidase (LALGP), EC 3.4.13.18
   L-alanine-L-glutamate + H2O -> L-Glutamate + L-Alanine  (cytoplasm)
   Genes: KPN_00249

11. UDP-N-acetylmuramate:L-alanyl-gamma-D-glutamyl-meso-diaminopimelate ligase (UM3PL)
   ATP + L-alanine-D-glutamate-meso-2,6-diaminoheptanedioate + UDP-N-acetylmuramate -> H+ + Phosphate + ADP + UDP-N-acetylmuramoyl-L-alanyl-D-gamma-glutamyl-meso-2,6-diaminopimelate  (cytoplasm)
   Genes: KPN_04627

12. GlcNAc-anhMurNAc transport in via proton symport (periplasm) (AGMt2pp)
   N-Acetyl-D-glucosamine(anhydrous)N-Acetylmuramic acid [periplasm] + H+ [periplasm] -> N-Acetyl-D-glucosamine(anhydrous)N-Acetylmuramic acid [cytoplasm] + H+ [cytoplasm]
   Genes: KPN_00395

13. N-Acetyl-D-glucosamine(anhydrous)N-Acetylmuramyl beta -1,4-N-acetylglucosaminidase (AGMH)
   N-Acetyl-D-glucosamine(anhydrous)N-Acetylmuramic acid + H2O -> 1,6-anhydrous-N-Acetylmuramate + N-Acetyl-D-glucosamine  (cytoplasm)
   Genes: KPN_01104

14. N-acetylglucosamine kinase (ACGAMK), EC 2.7.1.59
   ATP + N-Acetyl-D-glucosamine -> N-Acetyl-D-glucosamine 6-phosphate + H+ + ADP  (cytoplasm)
   Genes: KPN_01116

15. 1,6-anhydrous-N-Acetylmuramate kinase (ANHMK)
   ATP + 1,6-anhydrous-N-Acetylmuramate + H2O -> H+ + N-acetylmuramate 6-phosphate + ADP  (cytoplasm)
   Genes: KPN_01978

16. GlcNAc-anhMurNAc tetrapeptide transport in via proton symport (periplasm) (AGM4Pt2pp)
   N-Acetyl-D-glucosamine(anhydrous)N-Acetylmuramyl-tetrapeptide [periplasm] + H+ [periplasm] -> N-Acetyl-D-glucosamine(anhydrous)N-Acetylmuramyl-tetrapeptide [cytoplasm] + H+ [cytoplasm]
   Genes: KPN_00395

17. N-Acetyl-D-glucosamine(anhydrous)N-Acetylmuramyl-tetrapeptide amidase (AGM4PA)
   N-Acetyl-D-glucosamine(anhydrous)N-Acetylmuramyl-tetrapeptide + H2O -> N-Acetyl-D-glucosamine(anhydrous)N-Acetylmuramic acid + L-alanine-D-glutamate-meso-2,6-diaminoheptanedioate-D-alanine  (cytoplasm)
   Genes: KPN_00112

18. N-Acetyl-D-glucosamine(anhydrous)N-Acetylmuramyl-tetrapeptide beta -1,4-N-acetylglucosaminidase (AGM4PH)
   N-Acetyl-D-glucosamine(anhydrous)N-Acetylmuramyl-tetrapeptide + H2O -> N-Acetyl-D-glucosamine + 1,6-anhydrous-N-Acetylmuramyl-tetrapeptide  (cytoplasm)
   Genes: KPN_01104

19. anhydrous-N-Acetylmuramyl-tetrapeptide amidase (AM4PA)
   1,6-anhydrous-N-Acetylmuramyl-tetrapeptide + H2O -> 1,6-anhydrous-N-Acetylmuramate + L-alanine-D-glutamate-meso-2,6-diaminoheptanedioate-D-alanine  (cytoplasm)
   Genes: KPN_00112

20. anhydrous-N-Acetylmuramyl-tetrapeptide L,D-carboxypeptidase (AM4PCP)
   1,6-anhydrous-N-Acetylmuramyl-tetrapeptide + H2O -> 1,6-anhydrous-N-Acetylmuramyl-tripeptide + D-Alanine  (cytoplasm)
   Genes: KPN_02306

21. anhydrous-N-Acetylmuramyl-tripeptide amidase (AM3PA)
   1,6-anhydrous-N-Acetylmuramyl-tripeptide + H2O -> 1,6-anhydrous-N-Acetylmuramate + L-alanine-D-glutamate-meso-2,6-diaminoheptanedioate  (cytoplasm)
   Genes: KPN_00112

22. N-Acetyl-D-glucosamine(anhydrous)N-Acetylmuramyl-tetrapeptide L,D-carboxypeptidase (AGM4PCP)
   N-Acetyl-D-glucosamine(anhydrous)N-Acetylmuramyl-tetrapeptide + H2O -> D-Alanine + N-Acetyl-D-glucosamine(anhydrous)N-Acetylmuramyl-tripeptide  (cytoplasm)
   Genes: KPN_02306

23. N-Acetyl-D-glucosamine(anhydrous)N-Acetylmuramyl-tripeptide amidase (AGM3PA)
   H2O + N-Acetyl-D-glucosamine(anhydrous)N-Acetylmuramyl-tripeptide -> N-Acetyl-D-glucosamine(anhydrous)N-Acetylmuramic acid + L-alanine-D-glutamate-meso-2,6-diaminoheptanedioate  (cytoplasm)
   Genes: KPN_00112

24. N-Acetyl-D-glucosamine(anhydrous)N-Acetylmuramyl-tripeptide beta -1,4-N-acetylglucosaminidase (AGM3PH)
   H2O + N-Acetyl-D-glucosamine(anhydrous)N-Acetylmuramyl-tripeptide -> N-Acetyl-D-glucosamine + 1,6-anhydrous-N-Acetylmuramyl-tripeptide  (cytoplasm)
   Genes: KPN_01104

25. murein D,D-endopeptidase (murein4px4p) (periplasm) (MDDEP1pp)
   two disacharide linked murein units, tetrapeptide corsslinked tetrapeptide (A2pm->D-ala) (middle of chain) + H2O -> two linked disacharide tetrapeptide murein units (uncrosslinked, middle of chain)  (periplasm)
   Genes: KPN_02573 or KPN_02718 or KPN_03592

26. murein lytic transglycosylase (murein4p4p) (periplasm) (MLTGY1pp)
   two linked disacharide tetrapeptide murein units (uncrosslinked, middle of chain) -> 2 N-Acetyl-D-glucosamine(anhydrous)N-Acetylmuramyl-tetrapeptide  (periplasm)
   Genes: KPN_02305 or KPN_03036 or KPN_03164 or KPN_03395 or KPN_04847

27. murein lytic transglycosylase (murein3p3p) (periplasm) (MLTGY3pp)
   two linked disacharide tripeptide murein units (uncrosslinked, middle of chain) -> 2 N-Acetyl-D-glucosamine(anhydrous)N-Acetylmuramyl-tripeptide  (periplasm)
   Genes: KPN_02305 or KPN_03036 or KPN_03164 or KPN_03395 or KPN_04847

28. N-Acetyl-D-glucosamine(anhydrous)N-Acetylmuramyl-tripeptide amidase (periplasm) (AGM3PApp)
   N-Acetyl-D-glucosamine(anhydrous)N-Acetylmuramyl-tripeptide + H2O -> N-Acetyl-D-glucosamine(anhydrous)N-Acetylmuramic acid + L-alanine-D-glutamate-meso-2,6-diaminoheptanedioate  (periplasm)
   Genes: KPN_02778 or KPN_03225 or KPN_04567

29. tripeptide (LalaDgluMdap) transport via ABC system (periplasm) (3PEPTabcpp)
   L-alanine-D-glutamate-meso-2,6-diaminoheptanedioate [periplasm] + ATP [cytoplasm] + H2O [cytoplasm] -> H+ [cytoplasm] + L-alanine-D-glutamate-meso-2,6-diaminoheptanedioate [cytoplasm] + Phosphate [cytoplasm] + ADP [cytoplasm]
   Genes: KPN_01310 and KPN_02193 and KPN_02194 and KPN_02195 and KPN_02196

30. GlcNAc-anhMurNAc tripeptide transport in via proton symport (periplasm) (AGM3Pt2pp)
   N-Acetyl-D-glucosamine(anhydrous)N-Acetylmuramyl-tripeptide [periplasm] + H+ [periplasm] -> H+ [cytoplasm] + N-Acetyl-D-glucosamine(anhydrous)N-Acetylmuramyl-tripeptide [cytoplasm]
   Genes: KPN_00395

31. murein D,D-endopeptidase (murein3px4p) (periplasm) (MDDEP2pp)
   H2O + two disacharide linked murein units, tripeptide crosslinked tetrapeptide (A2pm->D-ala) (middle of chain) -> two linked disacharide tetrapeptide and tripeptide murein units (uncrosslinked, middle of chain)  (periplasm)
   Genes: KPN_02573 or KPN_02718 or KPN_03592

32. murein lytic transglycosylase (murein4p3p) (periplasm) (MLTGY2pp)
   two linked disacharide tetrapeptide and tripeptide murein units (uncrosslinked, middle of chain) -> N-Acetyl-D-glucosamine(anhydrous)N-Acetylmuramyl-tetrapeptide + N-Acetyl-D-glucosamine(anhydrous)N-Acetylmuramyl-tripeptide  (periplasm)
   Genes: KPN_02305 or KPN_03036 or KPN_03164 or KPN_03395 or KPN_04847

33. murein D,D-endopeptidase (murein5px4p) (periplasm) (MDDEP3pp)
   two disacharide linked murein units, pentapeptide crosslinked tetrapeptide (A2pm->D-ala) (middle of chain) + H2O -> two linked disacharide pentapeptide and tetrapeptide murein units (uncrosslinked, middle of chain)  (periplasm)
   Genes: KPN_02573 or KPN_02718 or KPN_03592